One subsystem of SRR9275428.asm1 (Gibbons-Lab/2021_microbiome_course_data), a genome-scale metabolic model of an organism or community that the file does not name: 23 reactions and 25 genes.
The model file names no subsystems; reactions are grouped by the subsystem or pathway that their identifiers have in BiGG, VMH, KEGG or MetaCyc, so a group may be only a fragment of its pathway.

1. Alcohol dehydrogenase (ethanol, NADP), EC 1.1.1.1, 1.1.1.184, 1.1.1.2, 1.1.1.21, 1.1.1.71
   Ethanol + NADP+ <=> Acetaldehyde + H+ + NADPH  (cytosol)
   Genes: k141_32_160 or k141_36_130 or k141_49_52

2. Enolase, EC 4.2.1.11
   D-Glycerate 2-phosphate <=> H2O + Phosphoenolpyruvate  (cytosol)
   Genes: k141_36_65

3. Pyruvate kinase, EC 2.7.1.40
   ADP + H+ + Phosphoenolpyruvate => ATP + Pyruvate  (cytosol)
   Genes: k141_36_31

4. L-lactate dehydrogenase, EC 1.1.1.27
   L-Lactate + NAD+ <=> H+ + NADH + Pyruvate  (cytosol)
   Genes: k141_32_144 or k141_59_125 or (k141_32_144 and k141_59_125)

5. Pyruvate dehydrogenase, EC 1.2.1.51, 1.2.4.1, 1.8.1.4, 2.3.1.12
   CoA + NAD+ + Pyruvate => Acetyl-CoA + CO2 + NADH  (cytosol)
   Genes: k141_36_116

6. Fructose-bisphosphate aldolase, EC 4.1.2.13
   D-Fructose 1,6-bisphosphate <=> Dihydroxyacetone phosphate + Glyceraldehyde 3-phosphate  (cytosol)
   Genes: k141_20_76

7. Triose-phosphate isomerase, EC 5.3.1.1
   Dihydroxyacetone phosphate <=> Glyceraldehyde 3-phosphate  (cytosol)
   Genes: k141_59_127 or k141_59_128

8. Glyceraldehyde-3-phosphate dehydrogenase, EC 1.2.1.12, 1.2.1.59
   Glyceraldehyde 3-phosphate + NAD+ + Phosphate <=> 3-Phospho-D-glyceroyl phosphate + H+ + NADH  (cytosol)
   Genes: k141_32_87

9. Glyceraldehyde-3-phosphate dehydrogenase (NAD(P)+) (phosphorylating), EC 1.2.1.13, 1.2.1.59
   3-Phospho-D-glyceroyl phosphate + H+ + NADPH => Glyceraldehyde 3-phosphate + NADP+ + Phosphate  (cytosol)
   Genes: k141_32_87

10. Phosphoglycerate kinase, EC 2.7.2.3
   3-Phospho-D-glycerate + ATP <=> 3-Phospho-D-glyceroyl phosphate + ADP  (cytosol)
   Genes: k141_59_128

11. Fructose-bisphosphatase, EC 3.1.3.11
   D-Fructose 1,6-bisphosphate + H2O => D-Fructose 6-phosphate + Phosphate  (cytosol)
   Genes: k141_26_15 or k141_4_22

12. Glucose 6 phosphate isomerase, EC 5.3.1.9
   Beta D glucose 6 phosphate <=> D-Fructose 6-phosphate  (cytosol)
   Genes: k141_24_37

13. Glucose-6-phosphate isomerase, EC 5.3.1.9
   D-Glucose 6-phosphate <=> D-Fructose 6-phosphate  (cytosol)
   Genes: k141_24_37

14. Glucose-6-phosphateisomerase,glycosome
   Alpha-D-glucose 6 phosphate <=> D-Fructose 6-phosphate  (cytosol)
   Genes: k141_24_37

15. Glucose-1-phosphatase, EC 3.1.3.10
   D-Glucose 1-phosphate + H2O => D-Glucose + Phosphate  (cytosol)
   Genes: k141_36_82 or k141_4_22

16. Hexokinase (D-glucose:ATP), EC 2.7.1.1, 2.7.1.2
   ATP + D-Glucose => ADP + D-Glucose 6-phosphate + H+  (cytosol)
   Genes: k141_13_83 or k141_49_42

17. Glucose-6-phosphate phosphatase, EC 3.1.3.58, 3.1.3.9
   D-Glucose 6-phosphate + H2O => D-Glucose + Phosphate  (cytosol)
   Genes: k141_13_83 or k141_36_82

18. Glycine-cleavage complex, EC 1.8.1.4
   Dihydrolipolprotein H2S2X + NAD+ => H+ + Lipoylprotein S2X + NADH  (cytosol)
   Genes: k141_36_116 or (k141_38_52 and k141_7_4)

19. Glucose-1-phosphate adenylyltransferase, EC 2.7.7.27
   ATP + D-Glucose 1-phosphate + H+ => ADPglucose + Diphosphate  (cytosol)
   Genes: k141_60_69

20. Glucokinase/hexokinase (glc-A)
   ATP + Alpha D-glucose => ADP + Alpha-D-glucose 6 phosphate + H+  (cytosol)
   Genes: k141_49_42

21. Phosphoglycerate mutase, EC 5.4.2.1, 5.4.2.11, 5.4.2.12
   D-Glycerate 2-phosphate <=> 3-Phospho-D-glycerate  (cytosol)
   Genes: k141_49_7 or k141_60_50

22. 1,4-alpha-glucan branching enzyme (glycogen -> bglycogen), EC 2.4.1.18
   Glycogen C6H10O5 => Branching glycogen  (cytosol)
   Genes: k141_36_43

23. Glycogen debranching enzyme (bglycogen -> glycogen), EC 2.4.1.18
   Branching glycogen => Glycogen C6H10O5  (cytosol)
   Genes: k141_36_25

Subsystem: Glycolysis / Gluconeogenesis